Glycolysis / Gluconeogenesis in an organism or community that the file does not name
Subsystem of SRR9205559.asm1 (Gibbons-Lab/2021_microbiome_course_data), a genome-scale metabolic model of an organism or community that the file does not name. It holds 29 reactions and 47 genes.
The model file names no subsystems; reactions are grouped by the subsystem or pathway that their identifiers have in BiGG, VMH, KEGG or MetaCyc, so a group may be only a fragment of its pathway.

reaction | equation | compartment | EC | gene rule | PMID
ALCD2y: Alcohol dehydrogenase (ethanol, NADP) | Ethanol + Nicotinamide adenine dinucleotide phosphate <=> Acetaldehyde + H+ + Nicotinamide adenine dinucleotide phosphate - reduced | cytosol | 1.1.1.1, 1.1.1.184, 1.1.1.2, 1.1.1.21, 1.1.1.71 | k141_23_89 | -
ENO: Enolase | D-Glycerate 2-phosphate <=> H2O + Phosphoenolpyruvate | cytosol | 4.2.1.11 | k141_61_107 | -
PYK: Pyruvate kinase | ADP + H+ + Phosphoenolpyruvate => ATP + Pyruvate | cytosol | 2.7.1.40 | k141_1_205 or k141_85_10 | -
LDH_L: L-lactate dehydrogenase | L-Lactate + Nicotinamide adenine dinucleotide <=> H+ + Nicotinamide adenine dinucleotide - reduced + Pyruvate | cytosol | 1.1.1.27 | k141_4_72 | -
PDH: Pyruvate dehydrogenase | Coenzyme A + Nicotinamide adenine dinucleotide + Pyruvate => Acetyl-CoA + CO2 + Nicotinamide adenine dinucleotide - reduced | cytosol | 1.2.1.51, 1.2.4.1, 1.8.1.4, 2.3.1.12 | k141_24_30 or k141_95_91 or (k141_24_29 and k141_95_91) or (k141_24_30 and k141_95_91) or (k141_19_57 and k141_24_29 and k141_24_30) or (k141_24_29 and k141_24_30 and k141_24_32) or (k141_24_29 and k141_24_30 and k141_95_91) | -
POR_syn: Pyruvate-ferredoxin oxidoreductase | Coenzyme A + 2 Oxidized ferredoxin + Pyruvate => Acetyl-CoA + CO2 + 2 Reduced ferredoxin + H+ | cytosol | 1.2.7.1, 1.2.7.11 | k141_51_3 or (k141_24_16 and k141_24_18 and k141_24_19 and k141_51_3) | -
G1PP: Glucose-1-phosphatase | D-Glucose 1-phosphate + H2O => D-Glucose + Phosphate | cytosol | 3.1.3.10 | k141_85_2 or k141_91_58 | -
GALM1: Aldose 1-epimerase (glucose) | D-Glucose (glc__bD_c) <=> D-Glucose (glc__D_c) | cytosol | - | k141_49_26 | -
GalMr_2 | Alpha D-glucose <=> D-Glucose | cytosol | - | k141_97_71 | -
HEX1: Hexokinase (D-glucose:ATP) | ATP + D-Glucose => ADP + D-Glucose 6-phosphate + H+ | cytosol | 2.7.1.1, 2.7.1.2 | k141_115_60 or k141_56_116 or k141_61_28 | -
G6PP: Glucose-6-phosphate phosphatase | D-Glucose 6-phosphate + H2O => D-Glucose + Phosphate | cytosol | 3.1.3.58, 3.1.3.9 | k141_11_36 | -
PGI: Glucose-6-phosphate isomerase | D-Glucose 6-phosphate <=> D-Fructose 6-phosphate | cytosol | 5.3.1.9 | k141_93_282 | -
F6PA: Fructose 6-phosphate aldolase | D-Fructose 6-phosphate <=> Dihydroxyacetone + Glyceraldehyde 3-phosphate | cytosol | 4.1.2 | k141_79_92 | -
FBA: Fructose-bisphosphate aldolase | D-Fructose 1,6-bisphosphate <=> Dihydroxyacetone phosphate + Glyceraldehyde 3-phosphate | cytosol | 4.1.2.13 | k141_79_38 or k141_93_58 | -
TPI: Triose-phosphate isomerase | Dihydroxyacetone phosphate <=> Glyceraldehyde 3-phosphate | cytosol | 5.3.1.1 | k141_4_94 or k141_79_60 | -
GAPD: Glyceraldehyde-3-phosphate dehydrogenase | Glyceraldehyde 3-phosphate + Nicotinamide adenine dinucleotide + Phosphate <=> 3-Phospho-D-glyceroyl phosphate + H+ + Nicotinamide adenine dinucleotide - reduced | cytosol | 1.2.1.12, 1.2.1.59 | k141_33_28 | -
PGK: Phosphoglycerate kinase | 3-Phospho-D-glycerate + ATP <=> 3-Phospho-D-glyceroyl phosphate + ADP | cytosol | 2.7.2.3 | k141_79_60 | -
G6PI3: Glucose 6 phosphate isomerase | Beta D glucose 6 phosphate <=> D-Fructose 6-phosphate | cytosol | 5.3.1.9 | k141_93_282 | -
PFK: Phosphofructokinase | ATP + D-Fructose 6-phosphate => ADP + D-Fructose 1,6-bisphosphate + H+ | cytosol | 2.7.1.11 | k141_24_34 or k141_59_128 or k141_85_8 or k141_93_54 or (k141_59_128 and k141_93_54) | -
FBP: Fructose-bisphosphatase | D-Fructose 1,6-bisphosphate + H2O => D-Fructose 6-phosphate + Phosphate | cytosol | 3.1.3.11 | k141_101_354 or k141_7_83 or k141_85_2 | -
PGI1c: Glucose-6-phosphateisomerase,glycosome | Alpha-D-glucose 6 phosphate <=> D-Fructose 6-phosphate | cytosol | - | k141_93_282 | -
GCCc: Glycine-cleavage complex | Dihydrolipolprotein H2S2X + Nicotinamide adenine dinucleotide => H+ + Lipoylprotein S2X + Nicotinamide adenine dinucleotide - reduced | cytosol | 1.8.1.4 | k141_19_57 or k141_95_91 or (k141_101_273 and k141_115_80 and k141_95_91) | -
GLGC: Glucose-1-phosphate adenylyltransferase | ATP + D-Glucose 1-phosphate + H+ => ADPglucose + Diphosphate | cytosol | 2.7.7.27 | k141_49_61 or k141_59_7 or k141_79_95 | -
GLUKA_1: Glucokinase/hexokinase (glc-A) | ATP + Alpha D-glucose => ADP + Alpha-D-glucose 6 phosphate + H+ | cytosol | - | k141_61_28 | -
PGCM: Phosphoglucomutase | D-Glucose 1-phosphate <=> Alpha-D-glucose 6 phosphate | cytosol | 5.4.2.2, 5.4.2.5 | k141_28_6 | -
PEPCK_re: Phosphoenolpyruvate carboxykinase (GTP) | GTP + Oxaloacetate => CO2 + GDP + Phosphoenolpyruvate | cytosol | 4.1.1.32 | k141_7_58 | -
PGM: Phosphoglycerate mutase | D-Glycerate 2-phosphate <=> 3-Phospho-D-glycerate | cytosol | 5.4.2.1, 5.4.2.11, 5.4.2.12 | k141_79_90 or k141_85_80 or k141_93_57 or k141_93_7 | -
GLBRAN2: 1,4-alpha-glucan branching enzyme (glycogen -> bglycogen) | Glycogen C6H10O5 => Branching glycogen | cytosol | 2.4.1.18 | k141_42_169 | -
GLDBRAN2: Glycogen debranching enzyme (bglycogen -> glycogen) | Branching glycogen => Glycogen C6H10O5 | cytosol | 2.4.1.18 | - | -

Genes: k141_23_89, k141_61_107, k141_79_92, k141_79_38, k141_93_58, k141_101_354, k141_7_83, k141_85_2, k141_91_58, k141_93_282, k141_11_36, k141_49_26, k141_33_28, k141_19_57, k141_95_91, k141_101_273, k141_115_80, k141_42_169, k141_49_61, k141_59_7, k141_79_95, k141_61_28, k141_97_71, k141_115_60, k141_56_116, k141_4_72, k141_24_30, k141_24_29, k141_24_32, k141_7_58, k141_24_34, k141_59_128, k141_85_8, k141_93_54, k141_28_6, k141_79_60, k141_79_90, k141_85_80, k141_93_57, k141_93_7, k141_51_3, k141_24_16, k141_24_18, k141_24_19, k141_1_205, k141_85_10, k141_4_94